Mycoplasma_SEED_model (Waschina/gapseqEval): Propanoate metabolism
Organism: an organism or community that the file does not name
4 reactions and 4 genes.
The model file names no subsystems; reactions are grouped by the subsystem or pathway that their identifiers have in BiGG, VMH, KEGG or MetaCyc, so a group may be only a fragment of its pathway.

1. propanoyl CoA phosphate propanoyltransferase, EC 2.3.1.-, 2.3.1.222, 2.3.1.8
   Phosphate + Propionyl-CoA <=> CoA + Propionyl phosphate  (cytosol_0)
   Genes: 6666666.524363.peg.691

2. ATP propanoate phosphotransferase, EC 2.7.2.1, 2.7.2.15
   ATP + Propionate <=> ADP + Propionyl phosphate  (cytosol_0)
   Genes: 6666666.524363.peg.842 or 6666666.524363.peg.843

3. 2-Hydroxybutyrate:NAD+ oxidoreductase, EC 1.1.1.27
   NAD + 2-Hydroxybutyrate <=> NADH + H+ + 2-Oxobutyrate  (cytosol_0)
   Genes: 6666666.524363.peg.1046

4. glycerone phosphate phosphate lyase methylglyoxal forming, EC 4.2.3.3
   Phosphate + 2-Oxopropanal => Glycerone-phosphate  (cytosol_0)
   Genes: unknown gene